One subsystem of 2702.348 (emmamglass/Gardnerella-Interactions), a genome-scale metabolic model of Gardnerella vaginalis: 8 reactions and 10 genes.
The model file names no subsystems; reactions are grouped by the subsystem or pathway that their identifiers have in BiGG, VMH, KEGG or MetaCyc, so a group may be only a fragment of its pathway.
Gene identifiers with a prefix, such as lmu:LBLM1_04860, appear to be sequence matches in KEGG and can belong to other species.

- Toxopyrimidine + ATP ⇌ ADP + H+ + 4-Amino-5-phosphomethyl-2-methylpyrimidine in the cytosol. Hydroxymethylpyrimidine Kinase (Phosphorylating) (EC 2.7.1.49), encoded by lmu:LBLM1_04860 or lru:HMPREF0538_20285.
- 4-Amino-5-phosphomethyl-2-methylpyrimidine + ATP ⇌ 4-Amino-2-methyl-5-diphosphomethylpyrimidine + ADP in the cytosol. Hydroxymethylpyrimidine Phosphokinase (EC 2.7.4.7), encoded by lmu:LBLM1_04860 or lru:HMPREF0538_20285.
- 4-Methyl-5--2-phosphoethyl-thiazole + H+ + 4-Amino-2-methyl-5-diphosphomethylpyrimidine ⇌ PPi + Thiamine phosphate in the cytosol. Tmp-Ppase (EC 2.5.1.3), encoded by lrr:N134_05560.
- Thiamine phosphate + H2O → Phosphate + H+ + Thiamin in the cytosol. Rxnqt-4191.D (EC 3.1.3.-, 3.1.3.100, 3.1.3.2), encoded by psuu:Psuf_007680 or llm:llmg_1854 or lre:Lreu_1168 or prs:B9H02_09345.
- Thiamin + ATP ⇌ AMP + TPP + H+ in the cytosol. Thiamine Pyrophosphokinase (EC 2.7.6.2), encoded by lor:AYI71_01360.
- H2O + TPP ⇌ Phosphate + H+ + Thiamine phosphate in the cytosol. Thiamin Diphosphate Phosphohydrolase (EC 3.6.1.15), encoded by psuu:Psuf_007680 or lre:Lreu_1168 or prs:B9H02_09345.
- 4-Methyl-5--2-hydroxyethyl-thiazole + ATP ⇌ ADP + H+ + 4-Methyl-5--2-phosphoethyl-thiazole in the cytosol. Hydroxyethylthiazole Kinase (EC 2.7.1.50), encoded by lre:Lreu_1013.
- Pyruvate + H+ + Glyceraldehyde3-phosphate → 1-deoxy-D-xylulose5-phosphate + CO2 in the cytosol. 1-Deoxy-D-Xylulose-5-Phosphate Synthase (EC 2.2.1.7), encoded by lru:HMPREF0538_22230.

Subsystem: Thiamine metabolism